AGORA2 Aeromonas veronii AMC34: Exchange/demand reaction
Organism: Aeromonas veronii AMC34
173 reactions and 114 genes.

reaction | equation | compartment | EC | gene rule | PMID
DM_atp_c_: Demand for ATP, Cytosolic | ATP + H2O -> ADP + H+ + phosphate | cytosol | - | - | -
dreplication: DNA replication | -> DNA replication | cytosol | - | HMPREF1168_RS04890 and (HMPREF1168_RS04230 or WP_005342314.1) and HMPREF1168_RS19925 and HMPREF1168_RS04245 and HMPREF1168_RS18335 and HMPREF1168_RS06980 and HMPREF1168_RS18330 and unknown gene and HMPREF1168_RS06975 and (HMPREF1168_RS19150 or WP_005347733.1) and HMPREF1168_RS14275 and unknown gene and HMPREF1168_RS04240 and HMPREF1168_RS15250 and unknown gene and (HMPREF1168_RS13890 or WP_005345368.1) and (WP_005347023.1 or HMPREF1168_RS17235 or HMPREF1168_RS01885) and unknown gene and (WP_005341239.1 or HMPREF1168_RS00875) and HMPREF1168_RS09225 and HMPREF1168_RS19320 and HMPREF1168_RS05225 and HMPREF1168_RS19310 | -
pbiosynthesis: Protein biosynthesis | -> Protein biosynthesis | cytosol | - | HMPREF1168_RS05400 and HMPREF1168_RS01310 and HMPREF1168_RS01070 and unknown genes and HMPREF1168_RS12545 and HMPREF1168_RS05490 and HMPREF1168_RS02655 and HMPREF1168_RS05515 and HMPREF1168_RS13920 and HMPREF1168_RS05435 and HMPREF1168_RS06480 and HMPREF1168_RS05425 and HMPREF1168_RS13910 and HMPREF1168_RS08545 and HMPREF1168_RS14375 and HMPREF1168_RS19415 and HMPREF1168_RS05420 and HMPREF1168_RS00255 and unknown gene and HMPREF1168_RS05475 and HMPREF1168_RS03560 and HMPREF1168_RS05445 and (WP_005341962.1 or HMPREF1168_RS03120) and HMPREF1168_RS05430 and HMPREF1168_RS05480 and HMPREF1168_RS17730 and HMPREF1168_RS05395 and HMPREF1168_RS00430 and HMPREF1168_RS05440 and HMPREF1168_RS02650 and HMPREF1168_RS05510 and HMPREF1168_RS13935 and HMPREF1168_RS05405 and HMPREF1168_RS03565 and HMPREF1168_RS01075 and unknown gene and HMPREF1168_RS02335 and HMPREF1168_RS09150 and unknown gene and HMPREF1168_RS13925 and HMPREF1168_RS01255 and HMPREF1168_RS05525 and HMPREF1168_RS14325 and (HMPREF1168_RS14140 or HMPREF1168_RS05220) and HMPREF1168_RS15975 and HMPREF1168_RS05460 and HMPREF1168_RS00865 and HMPREF1168_RS16880 and HMPREF1168_RS01325 and (HMPREF1168_RS19540 or HMPREF1168_RS04030) and HMPREF1168_RS13930 and HMPREF1168_RS02605 and HMPREF1168_RS05485 and HMPREF1168_RS05415 and HMPREF1168_RS02645 and HMPREF1168_RS00425 and HMPREF1168_RS05465 and HMPREF1168_RS19915 and HMPREF1168_RS05455 and HMPREF1168_RS05470 and HMPREF1168_RS02340 and HMPREF1168_RS01065 and HMPREF1168_RS04675 and HMPREF1168_RS05410 and HMPREF1168_RS01240 and HMPREF1168_RS05450 and HMPREF1168_RS11035 and HMPREF1168_RS20025 and HMPREF1168_RS05750 and HMPREF1168_RS04265 and HMPREF1168_RS04670 and HMPREF1168_RS02600 and HMPREF1168_RS05505 and HMPREF1168_RS05495 and (HMPREF1168_RS05700 or HMPREF1168_RS19495) and HMPREF1168_RS04990 | -
rtranscription: RNA transcription | -> RNA transcription | cytosol | - | unknown gene and HMPREF1168_RS08525 and unknown gene and HMPREF1168_RS02640 and HMPREF1168_RS07150 and unknown gene and HMPREF1168_RS01315 and (HMPREF1168_RS04270 or WP_005342318.1) and (rnc [WP_005335394.1] or HMPREF1168_RS00110) and (HMPREF1168_RS00880 or rpoD [WP_005340563.1]) and HMPREF1168_RS15155 and HMPREF1168_RS05520 and HMPREF1168_RS02635 | -
Boundary reactions, cytosol, leaves the system: 2-(Hydroxymethyl)phenol; 4-Hydroxy-benzyl alcohol; 5-deoxyribose; S-Adenosyl-4-methylthio-2-oxobutanoate; Hydroquinone; Sodium; Biotin; 5-Deoxyadenosine; KDO(2)-lipid IV(A) with laurate; teichuronic acid (GlcA + GalNac, 45 repeating unit); [ThiS protein].
Boundary reactions, cytosol, both ways: 4,5-dihydroxy-2,3-pentanedione; Produced biomass; Sulfur; Thiocarboxy-[ThiS protein].
Boundary reactions, extracellular space, both ways: 1,5-Diaminopentane; 2-Demethylmenaquinone 8; 2-Hydroxyphenylacetate; L-dopa; 5-Fluorouracil; chenodeoxycholate; Acetate; Acetaldehyde; N-acetyl-D-glucosamine; (R)-Acetoin; Adenosylcobalamin; L-alanine; L-alanyl-L-aspartate; L-alanyl-L-glutamine; L-alanyl-L-glutamate; L-alanylglycine; L-alanyl-L-histidine; L-alanyl-L-leucine; L-alanyl-L-threonine; Arbutin; L-arginine; Arsenobetaine; L-aspartate; Biotin; calcium(2+); Cob(I)alamin; Cob(II)alamin; Cadmium; L-cysteinylglycine; Cholate; Citrate; Chloride; Carbon dioxide; Co2+; cytosine; Cu2+; deoxycholic acid; Gemcitabine; 2,2-Difluorodeoxyuridine; glycochenodeoxycholate; Dopamine; 2-deoxy-D-ribose; Ethanol; 5-Fluorocytosine; Fe2+; Fe3+; Ferrichrome; Formate; D-Fructose; L-Fucose 1-phosphate; Fumarate; D-Glucose 6-phosphate; D-Galactose; galactitol; D-Galacturonate; D-Glucosamine; glycolaldehyde; glycocholate; D-glucose; D-glucuronate; L-glutamine; L-glutamate; Glycine; Glycyl-L-asparagine; Glycyl-L-aspartate; glycine betaine; Glycerol; Glycerol 3-phosphate; Gly-Cys; Glycyl-L-glutamine; Glycyl-L-glutamate; Glycylleucine; Glycyl-L-methionine; Glycylphenylalanine; Glycylproline; Glycyl-L-tyrosine; proton; Water; Hexadecanoate (n-C16:0); Hg2+; L-histidine; Hypoxanthine; L-isoleucine; Indole; potassium; D-lactate; Lactulose; L-leucine; L-lysine; Maltose; Maltohexaose; maltotriose; D-Mannose; D-Mannose 6-phosphate; mannotriose (beta-1,4); methanol; D-Methionine; L-methionine; L-methionyl-L-alanine; L-methionine-R-sulfoxide; L-Methionine Sulfoxide; magnesium; Mn2+; D-Mannitol; Menaquinone 8; Sodium; Ammonium; NMN; Nitrite; Nitrate; O2; octadecanoate (n-C18:0); Ornithine; Lead; p-Cresol; L-phenylalanine; Protoheme; hydrogenphosphate; Pimelate; (R)-Pantothenate; Diphosphate; Phenylpropanoate; L-proline; Putrescine; R406; R788 (Fostamatinib); D-ribose; Riboflavin; Salicin; D-glucitol; L-serine; Siroheme; sulfate; Spermidine; Stachyose; Succinate; Sucrose; Taurine; taurocholate; taurochenodeoxycholate; Taurodeoxycholic acid; Thiamin; L-threonine; trimethylamine; Trimethylamine N-oxide; Trehalose; L-tryptophan; thiosulfate(2-); tetradecanoate (n-C14:0); L-tyrosine.
Boundary reactions, extracellular space, both ways: uracil; L-valine; Xanthine; Zinc.

Genes: HMPREF1168_RS04890, HMPREF1168_RS04230, WP_005342314.1, HMPREF1168_RS19925, HMPREF1168_RS04245, HMPREF1168_RS18335, HMPREF1168_RS06980, HMPREF1168_RS18330, HMPREF1168_RS06975, HMPREF1168_RS19150, WP_005347733.1, HMPREF1168_RS14275, HMPREF1168_RS04240, HMPREF1168_RS15250, HMPREF1168_RS13890, WP_005345368.1, WP_005347023.1, HMPREF1168_RS17235, HMPREF1168_RS01885, WP_005341239.1, HMPREF1168_RS00875, HMPREF1168_RS09225, HMPREF1168_RS19320, HMPREF1168_RS05225, HMPREF1168_RS19310, HMPREF1168_RS05400, HMPREF1168_RS01310, HMPREF1168_RS01070, HMPREF1168_RS12545, HMPREF1168_RS05490, HMPREF1168_RS02655, HMPREF1168_RS05515, HMPREF1168_RS13920, HMPREF1168_RS05435, HMPREF1168_RS06480, HMPREF1168_RS05425, HMPREF1168_RS13910, HMPREF1168_RS08545, HMPREF1168_RS14375, HMPREF1168_RS19415, HMPREF1168_RS05420, HMPREF1168_RS00255, HMPREF1168_RS05475, HMPREF1168_RS03560, HMPREF1168_RS05445, WP_005341962.1, HMPREF1168_RS03120, HMPREF1168_RS05430, HMPREF1168_RS05480, HMPREF1168_RS17730, HMPREF1168_RS05395, HMPREF1168_RS00430, HMPREF1168_RS05440, HMPREF1168_RS02650, HMPREF1168_RS05510, HMPREF1168_RS13935, HMPREF1168_RS05405, HMPREF1168_RS03565, HMPREF1168_RS01075, HMPREF1168_RS02335, HMPREF1168_RS09150, HMPREF1168_RS13925, HMPREF1168_RS01255, HMPREF1168_RS05525, HMPREF1168_RS14325, HMPREF1168_RS14140, HMPREF1168_RS05220, HMPREF1168_RS15975, HMPREF1168_RS05460, HMPREF1168_RS00865, HMPREF1168_RS16880, HMPREF1168_RS01325, HMPREF1168_RS19540, HMPREF1168_RS04030, HMPREF1168_RS13930, HMPREF1168_RS02605, HMPREF1168_RS05485, HMPREF1168_RS05415, HMPREF1168_RS02645, HMPREF1168_RS00425, HMPREF1168_RS05465, HMPREF1168_RS19915, HMPREF1168_RS05455, HMPREF1168_RS05470, HMPREF1168_RS02340, HMPREF1168_RS01065, HMPREF1168_RS04675, HMPREF1168_RS05410, HMPREF1168_RS01240, HMPREF1168_RS05450, HMPREF1168_RS11035, HMPREF1168_RS20025, HMPREF1168_RS05750, HMPREF1168_RS04265, HMPREF1168_RS04670, HMPREF1168_RS02600, HMPREF1168_RS05505, HMPREF1168_RS05495, HMPREF1168_RS05700, HMPREF1168_RS19495, HMPREF1168_RS04990, HMPREF1168_RS08525, HMPREF1168_RS02640, HMPREF1168_RS07150, HMPREF1168_RS01315, HMPREF1168_RS04270, WP_005342318.1, rnc, HMPREF1168_RS00110, HMPREF1168_RS00880, rpoD, HMPREF1168_RS15155, HMPREF1168_RS05520, HMPREF1168_RS02635